154046.226 (emmamglass/ProbioticsAndWomensHealth): Limonene and pinene degradation
Organism: Hungatella hathewayi
3 reactions and 9 genes.
The model file names no subsystems; reactions are grouped by the subsystem or pathway that their identifiers have in BiGG, VMH, KEGG or MetaCyc, so a group may be only a fragment of its pathway.
Gene identifiers with a prefix, such as lmoi:VV02_08280, appear to be sequence matches in KEGG and can belong to other species.

- (4S,7R)-4-Isopropenyl-7-methyl-2-oxo-oxepanone + H2O -> (3S)-6-Hydroxy-3-isopropenyl-heptanoate + H+ in the cytosol. 4-isopropenyl-7-methyloxepan-2-one lactonohydrolase (EC 3.1.1.83), encoded by lmoi:VV02_08280 or byl:A4V09_01095 or mgk:FSB76_22210 or lmoi:VV02_16325 or brc:BCCGELA001_11680 or csh:Closa_3261 or csh:Closa_0327.
- Perillyl alcohol + NAD <-> Perillaldehyde + NADH + H+ in the cytosol. Perillyl-alcohol:NAD+ oxidoreductase (EC 1.1.1.144), encoded by ag:AAC25032.
- H2O + NAD + Perillaldehyde <-> Perillic acid + NADH + 2 H+ in the cytosol. Aldehyde:NAD+ oxidoreductase (EC 1.2.1.3), encoded by def:CNY67_02230.

Genes: lmoi:VV02_08280, byl:A4V09_01095, mgk:FSB76_22210, lmoi:VV02_16325, brc:BCCGELA001_11680, csh:Closa_3261, csh:Closa_0327, ag:AAC25032, def:CNY67_02230